Organism: Homo sapiens
Category: Metabolic

## Reactions
1. NADH + Dihydroxyacetone phosphate + Hydrogen Ion => NAD + Glycerol 3-phosphate; catalyst: Glycerol-3-phosphate dehydrogenase [NAD(+)], cytoplasmic (GPD1)
2. Octanoyl-CoA + Glycerol 3-phosphate => Coenzyme A + LPA(8:0/0:0); catalyst: Glycerol-3-phosphate acyltransferase 1, mitochondrial (GPAM)
3. LPA(8:0/0:0) + Anteisoheneicosanoyl-CoA => Coenzyme A + PA(8:0/a-21:0); catalyst: 1-acyl-sn-glycerol-3-phosphate acyltransferase alpha (AGPAT1)
4. Water + PA(8:0/a-21:0) => DG(8:0/a-21:0/0:0) + Phosphate; catalyst: Phosphatidate phosphatase LPIN1 (LPIN1)
5. DG(8:0/a-21:0/0:0) + Lauroyl-CoA => Coenzyme A + TG(8:0/a-21:0/12:0); catalyst: Diacylglycerol O-acyltransferase 1 (DGAT1)

## Linked pathways
Glycolysis via Dihydroxyacetone phosphate

## Proteins
Glycerol-3-phosphate acyltransferase 1, mitochondrial (GPAM, Q9HCL2); Glycerol-3-phosphate dehydrogenase [NAD(+)], cytoplasmic (GPD1, P21695); 1-acyl-sn-glycerol-3-phosphate acyltransferase alpha (AGPAT1, Q99943); Diacylglycerol O-acyltransferase 1 (DGAT1, O75907); Phosphatidate phosphatase LPIN1 (LPIN1, Q14693)

## Metabolites
Anteisoheneicosanoyl-CoA; Coenzyme A; DG(8:0/a-21:0/0:0); Dihydroxyacetone phosphate; Glycerol 3-phosphate; Hydrogen Ion; LPA(8:0/0:0); Lauroyl-CoA; NAD; NADH; Octanoyl-CoA; PA(8:0/a-21:0); Phosphate; TG(8:0/a-21:0/12:0); Water

## Summary
A triglyceride (TG, triacylglycerol, TAG, or triacylglyceride) is an ester derived from glycerol and three fatty acids. Triglycerides are the main constituents of body fat in humans and other animals, as well as vegetable fat. They are also present in the blood to enable the bidirectional transference of adipose fat and blood glucose from the liver, and are a major component of human skin oils. (Wikipedia) De novo biosynthesis of triglycerides is also known as the phosphatidic acid pathway, and it is mainly associated with the liver and adipose tissue. All membrane-localized enzymes are coloured dark green in the image. First, dihydroxyacetone phosphate (or glycerone phosphate) from glycolysis is used by the cytosolic enzyme glycerol-3-phosphate dehydrogenase [NAD(+)] to synthesize sn-glycerol 3-phosphate. Second, the mitochondrial outer membrane enzyme glycerol-3-phosphate acyltransferase esterifies an acyl-group to the sn-1 position of sn-glycerol 3-phosphate to form 1-acyl-sn-glycerol 3-phosphate (lysophosphatidic acid or LPA). The next three steps are localized to the endoplasmic reticulum membrane. The enzyme 1-acyl-sn-glycerol-3-phosphate acyltransferase converts LPA into phosphatidic acid (1,2-diacyl-sn-glycerol 3-phosphate) by esterifying an acyl-group to the sn-2 position of the glycerol backbone. Next, magnesium-dependent phosphatidate phosphatase catalyzes the conversion of phosphatidic acid into diacylglycerol. Last, the enzyme diacylglycerol O-acyltransferase synthesizes triacylglycerol from diacylglycerol and a fatty acyl-CoA.

## References
PMID 18238778, PMID 21873652, PMID 16214399, PMID 8944226, PMID 24549054, PMID 7772607, PMID 14702039, PMID 17974005

Pathway: De Novo Triacylglycerol Biosynthesis TG(8:0/a-21:0/12:0) (SMP0037460, PW038363)